Cardiolipin Biosynthesis CL(8:0/i-13:0/14:0/i-21:0) (SMP0377868)

Organism: Homo sapiens
Category: Metabolite Pathway / Metabolic

Description
Cardiolipin (CL) is an important component of the inner mitochondrial membrane where it constitutes about 20% of the total lipid composition. It is essential for the optimal function of numerous enzymes that are involved in mitochondrial energy metabolism (Wikipedia). Cardiolipin biosynthesis occurs mainly in the mitochondria, but there also exists an alternative synthesis route for CDP-diacylglycerol that takes place in the endoplasmic reticulum. This second route may supplement this pathway. All membrane-localized enzymes are coloured dark green in the image. First, dihydroxyacetone phosphate (or glycerone phosphate) from glycolysis is used by the cytosolic enzyme glycerol-3-phosphate dehydrogenase [NAD(+)] to synthesize sn-glycerol 3-phosphate. Second, the mitochondrial outer membrane enzyme glycerol-3-phosphate acyltransferase esterifies an acyl-group to the sn-1 position of sn-glycerol 3-phosphate to form 1-acyl-sn-glycerol 3-phosphate (lysophosphatidic acid or LPA). Third, the enzyme 1-acyl-sn-glycerol-3-phosphate acyltransferase converts LPA into phosphatidic acid (PA or 1,2-diacyl-sn-glycerol 3-phosphate) by esterifying an acyl-group to the sn-2 position of the glycerol backbone. PA is then transferred to the inner mitochondrial membrane to continue cardiolipin synthesis. Fourth, magnesium-dependent phosphatidate cytidylyltransferase catalyzes the conversion of PA into CDP-diacylglycerol. Fifth, CDP-diacylglycerol--glycerol-3-phosphate 3-phosphatidyltransferase synthesizes phosphatidylglycerophosphate (PGP). Sixth, phosphatidylglycerophosphatase and protein-tyrosine phosphatase dephosphorylates PGP to form phosphatidylglycerol (PG). Last, cardiolipin synthase catalyzes the synthesis of cardiolipin by transferring a phosphatidyl group from a second CDP-diacylglycerol to PG. It requires a divalent metal cation cofactor.

Reactions among these elements
1. Dihydroxyacetone phosphate + NADH => Glycerol 3-phosphate + NAD; enzyme: Glycerol-3-phosphate dehydrogenase [NAD(+)], cytoplasmic (GPD1)
2. Octanoyl-CoA + Glycerol 3-phosphate => Coenzyme A + LysoPA(8:0/0:0); enzyme: Glycerol-3-phosphate acyltransferase (GPAM)
3. LysoPA(8:0/0:0) + Isotridecanoyl-CoA => Coenzyme A + PA(8:0/i-13:0); enzyme: 1-Acyl-sn-glycerol-3-phosphate acyltransferase epsilon

Proteins
Glycerol-3-phosphate dehydrogenase [NAD(+)], cytoplasmic (GPD1, P21695); 1-Acyl-sn-glycerol-3-phosphate acyltransferase epsilon (AGPAT5, Q9NUQ2); Phosphatidate cytidylyltransferase 2 (CDS2, O95674); CDP-diacylglycerol--glycerol-3-phosphate 3-phosphatidyltransferase, mitochondrial (PGS1, Q32NB8); Phosphatidylglycerophosphatase and protein-tyrosine phosphatase 1 (PTPMT1, Q8WUK0); Cardiolipin synthase (CRLS1, Q9UJA2); Glycerol-3-phosphate acyltransferase

Genes in the diagram
GPAM

Metabolites
Coenzyme A; Cytidine monophosphate; Cytidine triphosphate; Dihydroxyacetone phosphate; Glycerol 3-phosphate; Hydrogen Ion; Isotridecanoyl-CoA; LysoPA(8:0/0:0); NAD; NADH; Octanoyl-CoA; PA(8:0/i-13:0); PG(16:0/16:0); Phosphate; Pyrophosphate; Water

References
PMID 16678169, PMID 21173190, PMID 22409430, PMID 16460752, PMID 24549054, PMID 7772607, PMID 14702039, PMID 17974005